Genome-scale model of Yarrowia lipolytica W29 (yhong075-sketch/iyali26_gem): Butanoate metabolism
Organism: Yarrowia lipolytica
5 reactions and 3 genes.

reaction | equation | compartment | EC | gene rule | PMID
R2066: 4-aminobutanoate:2-oxoglutarate aminotransferase | 2-oxoglutarate + 4-Aminobutanoate <-> L-glutamate + Succinate semialdehyde + H+_p+1 | cytoplasm | 2.6.1.19 | YALI1_E21915g [YALI1E21915g] | -
R2067: Succinate-semialdehyde:NADP+ oxidoreductase | H2O + NADP(+)_C21H28N7O17P3 + Succinate semialdehyde -> NADPH + succinate | cytoplasm | 1.2.1.16 | YALI1_F33681g [YALI1F33681g] | -
R328: glutamate decarboxylase | L-glutamate -> CO2 + gamma-aminobutyrate | cytoplasm | 4.1.1.15 | YALI1_F11827g [YALI1F11827g] | -
R50: 4-aminobutyrate transaminase | 2-oxoglutarate + gamma-aminobutyrate -> L-glutamate + succinic semialdehyde + H+_p+1 | cytoplasm | 2.6.1.19 | YALI1_E21915g [YALI1E21915g] | -
R742: succinate-semialdehyde dehydrogenase (NADP) | H2O + NADP(+)_C21H28N7O17P3 + succinic semialdehyde -> NADPH + succinate | cytoplasm | 1.2.1.16 | YALI1_F33681g [YALI1F33681g] | -

Genes: YALI1_E21915g, YALI1_F11827g, YALI1_F33681g